One subsystem of Clostridioides_9 (cgj-tang/MAMBO_MCMC_run), a genome-scale metabolic model of an organism or community that the file does not name: 12 reactions and 6 genes.
The model file names no subsystems; reactions are grouped by the subsystem or pathway that their identifiers have in BiGG, VMH, KEGG or MetaCyc, so a group may be only a fragment of its pathway.

1. L-Tyrosine:2-oxoglutarate aminotransferase, EC 2.6.1.1, 2.6.1.5, 2.6.1.57
   2-Oxoglutarate + L-Tyrosine ⇌ L-Glutamate + p-hydroxyphenylpyruvate  (cytosol_0)
   Genes: ((kb|g.3022.peg.2591) or (kb|g.3022.peg.1003)) or (((kb|g.3022.peg.1209) or (kb|g.3022.peg.618)) and (kb|g.3022.peg.1280))

2. O-Succinylbenzoate:CoA ligase (AMP-forming), EC 6.2.1.26
   PPi + AMP + Succinylbenzoyl-CoA → ATP + CoA + H+ + Succinylbenzoate  (cytosol_0)
   Genes: unknown gene

3. O-succinylbenzoate-CoA synthase, EC 4.2.1.113
   H2O + Succinylbenzoate → SHCHC  (cytosol_0)
   Genes: unknown gene

4. rxn03397_c0, EC 2.1.1.201
   S-Adenosyl-L-methionine + 2-Octaprenyl-6-methoxy-1,4-benzoquinone → S-Adenosyl-homocysteine + H+ + 2-Octaprenyl-3-methyl-6-methoxy-1,4-benzoquinone  (cytosol_0)
   Genes: unknown gene

5. 2-Octaprenyl-3-methyl-6-methoxy-1,4-benzoquinone ,NADPH2:oxygen, EC 1.14.13.-
   NADPH + O2 + 2-Octaprenyl-3-methyl-6-methoxy-1,4-benzoquinone → H2O + NADP + 2-Octaprenyl-3-methyl-5-hydroxy-6-methoxy-1,4-benzoquinone  (cytosol_0)
   Genes: unknown gene

6. 3-demethylubiquinone-9 3-o-methyltransferase, EC 2.1.1.64
   S-Adenosyl-L-methionine + 2-Octaprenyl-3-methyl-5-hydroxy-6-methoxy-1,4-benzoquinone → S-Adenosyl-homocysteine + Ubiquinone-8  (cytosol_0)
   Genes: unknown gene

7. Chorismate hydroxymutase, EC 5.4.4.2, 5.4.99.6
   Isochorismate → Chorismate  (cytosol_0)
   Genes: unknown gene

8. chorismate pyruvate-lyase (4-hydroxybenzoate-forming), EC 4.1.3.40
   Chorismate → Pyruvate + 4-Hydroxybenzoate  (cytosol_0)
   Genes: unknown gene

9. Hydroxybenzoate octaprenyltransferase, EC 2.5.1.-, 2.5.1.39
   4-Hydroxybenzoate + Farnesylfarnesylgeraniol → PPi + 3-Octaprenyl-4-hydroxybenzoate  (cytosol_0)
   Genes: unknown gene

10. Octaprenyl-hydroxybenzoate decarboxylase, EC 4.1.1.-
   H+ + 3-Octaprenyl-4-hydroxybenzoate → CO2 + 2-Octaprenylphenol  (cytosol_0)
   Genes: unknown gene

11. rxn03394, EC 1.14.13.-
   NADPH + O2 + H+ + 2-Octaprenylphenol → H2O + NADP + 2-Octaprenyl-6-hydroxyphenol  (cytosol_0)
   Genes: kb|g.3022.peg.2143

12. 2-octaprenyl-6-hydroxyphenol methylase, EC 2.1.1.222
   S-Adenosyl-L-methionine + 2-Octaprenyl-6-hydroxyphenol → S-Adenosyl-homocysteine + H+ + 2-Octaprenyl-6-methoxyphenol  (cytosol_0)
   Genes: unknown gene

Subsystem: Ubiquinone and other terpenoid-quinone biosynthesis